AGORA2 Enterococcus faecium E0045: Vitamin B2 metabolism
Organism: Enterococcus faecium E0045
4 reactions and 7 genes.

1. Ferroxidase (FERO), EC 1.16.3.1
   4 Fe2+ + 4 H+ + O2 => 4 Fe3+ + 2 H2O  (cytosol)
   Genes: OG9_RS16525 or OG9_RS14735 or OG9_RS17095

2. GTP diphosphokinase (GTPDPK), EC 2.7.6.5
   ATP + GTP => AMP + Guanosine 3-diphosphate 5-triphosphate + H+  (cytosol)
   Genes: (OG9_RS13180 or OG9_RS19065) or OG9_RS13075

3. Riboflavin Kinase (RBFK), EC 2.7.1.26
   ATP + Riboflavin => ADP + FMN + H+  (cytosol)
   Genes: 1138880.3.613_17_19.peg

4. FMN Adenylyltransferase (FMNAT), EC 2.7.7.2
   ATP + FMN + H+ => FAD + Diphosphate  (cytosol)
   Genes: 1138880.3.613_17_19.peg

Genes: OG9_RS16525, OG9_RS14735, OG9_RS17095, 1138880.3.613_17_19.peg, OG9_RS13180, OG9_RS19065, OG9_RS13075